IGbbb08_BG11_FBA_withMedia (igorshribeiro/dissertacao-ufma): Pyrimidine metabolism
Organism: an organism or community that the file does not name
32 reactions and 23 genes.
The model file names no subsystems; reactions are grouped by the subsystem or pathway that their identifiers have in BiGG, VMH, KEGG or MetaCyc, so a group may be only a fragment of its pathway.

1. ATP:2'-deoxy-5-hydroxymethylcytidine-5'-diphosphate phosphotransferase (rxn00107_c0), EC 2.7.4.6
   ATP + 2'-Deoxy-5-hydroxymethylcytidine-5'-diphosphate => ADP + 2'-Deoxy-5-hydroxymethylcytidine-5'-triphosphate  (cytosol)
   Genes: gene_237

2. 2'-Deoxycytidine 5'-monophosphate phosphohydrolase (rxn01218_c0), EC 3.1.3.5, 3.1.3.-
   H2O + dCMP => Phosphate + Deoxycytidine  (cytosol)
   Genes: gene_1379 or gene_2546

3. Cytosine aminohydrolase (rxn00717_c0), EC 3.5.4.1
   H2O + H+ + Cytosine => NH3 + Uracil  (cytosol)
   Genes: gene_2528

4. uracil hydro-lyase (adding D-ribose 5-phosphate;pseudouridine-5'-phosphate-forming) (rxn00776_c0), EC 4.2.1.70, 3.2.-.-
   Uracil + ribose-5-phosphate => H2O + Pseudouridine 5'-phosphate  (cytosol)
   Genes: gene_1426

5. UMP:diphosphate phospho-alpha-D-ribosyltransferase (rxn00711_c0), EC 2.4.2.9
   Uracil + PRPP => PPi + H+ + UMP  (cytosol)
   Genes: gene_394 and gene_1170

6. Uridine 5'-monophosphate phosphohydrolase (rxn00708_c0), EC 3.1.3.5
   H2O + UMP => Phosphate + Uridine  (cytosol)
   Genes: gene_1379 or gene_2546

7. ATP:UMP phosphotransferase (rxn00119_c0), EC 2.7.4.14, 2.7.4.4, 2.7.4.22
   ATP + H+ + UMP <=> ADP + UDP  (cytosol)
   Genes: gene_938

8. dCMP aminohydrolase (rxn01217_c0), EC 3.5.4.12
   H2O + H+ + dCMP => NH3 + dUMP  (cytosol)
   Genes: gene_1135

9. ATP:dUMP phosphotransferase (rxn01517_c0), EC 2.7.4.9, 2.7.4.4
   ATP + H+ + dUMP <=> ADP + dUDP  (cytosol)
   Genes: gene_4079

10. ATP:dUDP phosphotransferase (rxn01678_c0), EC 2.7.4.6
   ATP + dUDP <=> ADP + dUTP  (cytosol)
   Genes: gene_237

11. 2'-Deoxyuridine 5'-monophosphate phosphohydrolase (rxn01521_c0), EC 3.1.3.5
   H2O + dUMP => Phosphate + Deoxyuridine  (cytosol)
   Genes: gene_1379 or gene_1379 or gene_2546

12. Orotidine-5'-phosphate:diphosphate phospho-alpha-D-ribosyl-transferase (rxn01362_c0), EC 2.4.2.10
   PRPP + Orotate => PPi + H+ + Orotidylic acid  (cytosol)
   Genes: gene_2510

13. orotidine-5'-phosphate carboxy-lyase (UMP-forming) (rxn00710_c0), EC 4.1.1.23
   H+ + Orotidylic acid => CO2 + UMP  (cytosol)
   Genes: gene_1016

14. (S)-Dihydroorotate amidohydrolase (rxn01465_c0), EC 3.5.2.3
   H2O + S-Dihydroorotate <=> H+ + N-Carbamoyl-L-aspartate  (cytosol)
   Genes: gene_2957 and gene_1537

15. Cytidine-5'-monophosphate phosphohydrolase (rxn00363_c0), EC 3.1.3.5, 3.1.3.91
   H2O + CMP => Phosphate + Cytidine  (cytosol)
   Genes: gene_1379 or gene_2546

16. Thymidylate 5'-phosphohydrolase (rxn01145_c0), EC 3.1.3.5, 3.1.3.35
   H2O + dTMP => Phosphate + Thymidine  (cytosol)
   Genes: gene_1379 or gene_2546

17. 5-Methylcytosine aminohydrolase (rxn01025_c0), EC 3.5.4.1
   H2O + H+ + 5-Methylcytosine => NH3 + Thymine  (cytosol)
   Genes: gene_2528

18. hydrogen-carbonate:L-glutamine amido-ligase (ADP-forming, carbamate-phosphorylating) (rxn00414_c0), EC 6.3.5.5
   H2O + 2 ATP + L-Glutamine + H2CO3 => 2 ADP + Phosphate + L-Glutamate + 2 H+ + Carbamoylphosphate  (cytosol)
   Genes: gene_2973 and gene_1689

19. Carbamoyl-phosphate:L-aspartate carbamoyltransferase (rxn01018_c0), EC 2.1.3.2
   L-Aspartate + Carbamoylphosphate => Phosphate + H+ + N-Carbamoyl-L-aspartate  (cytosol)
   Genes: gene_3938

20. ATP:dTMP phosphotransferase (rxn01513_c0), EC 2.7.4.13, 2.7.4.9, 2.7.4.12
   ATP + H+ + dTMP <=> ADP + dTDP  (cytosol)
   Genes: gene_4079

21. ATP:dTDP phosphotransferase (rxn01512_c0), EC 2.7.4.6
   ATP + dTDP <=> ADP + TTP  (cytosol)
   Genes: gene_237

22. 2'-Deoxyuridine 5'-diphosphate:oxidized-thioredoxin 2'-oxidoreductase (rxn06075_c0), EC 1.17.4.1
   UDP + trdrd => H2O + dUDP + trdox  (cytosol)
   Genes: (gene_299 and gene_1461) or gene_3865

23. NADPH:oxidized-thioredoxin oxidoreductase (rxn05289_c0), EC 1.8.1.9, 1.6.4.5
   NADP + trdrd => NADPH + H+ + trdox  (cytosol)
   Genes: gene_1671

24. ATP:UDP phosphotransferase (rxn00117_c0), EC 2.7.4.6
   ATP + UDP <=> ADP + UTP  (cytosol)
   Genes: gene_237

25. Uridine triphosphate pyrophosphohydrolase (rxn00463_c0), EC 3.6.1.19, 3.6.1.8
   H2O + UTP => PPi + 2 H+ + UMP  (cytosol)
   Genes: gene_1352

26. UTP:L-glutamine amido-ligase (ADP-forming) (rxn00412_c0), EC 6.3.4.2
   H2O + ATP + L-Glutamine + UTP => ADP + Phosphate + L-Glutamate + CTP + 2 H+  (cytosol)
   Genes: gene_3540

27. ATP:CDP phosphotransferase (rxn00409_c0), EC 2.7.4.6
   ATP + CDP <=> ADP + CTP  (cytosol)
   Genes: gene_237

28. CTP diphosphohydrolase (diphosphate-forming) (rxn00367_c0), EC 3.6.1.8, 3.6.1.65, 3.6.1.-
   H2O + CTP => PPi + CMP + 2 H+  (cytosol)
   Genes: gene_1352

29. UTP:ammonia ligase(ADP-forming) (rxn00410_c0), EC 6.3.4.2
   ATP + NH3 + UTP => ADP + Phosphate + CTP + 2 H+  (cytosol)
   Genes: gene_3540

30. ATP:CMP phosphotransferase (rxn00364_c0), EC 2.7.4.25, 2.7.4.14
   H+ + CMP + ATP => CDP + ADP  (cytosol)

31. 2'-Deoxycytidine diphosphate:oxidized-thioredoxin 2'-oxidoreductase (rxn06076_c0), EC 1.17.4.1
   CDP + trdrd => H2O + dCDP + trdox  (cytosol)
   Genes: (gene_299 and gene_1461) or gene_3865

32. ATP:dCDP phosphotransferase (rxn01673_c0), EC 2.7.4.6
   ATP + dCDP <=> ADP + dCTP  (cytosol)
   Genes: gene_237

Genes: gene_237, gene_1379, gene_2546, gene_1016, gene_2528, gene_1135, gene_2510, gene_2957, gene_1537, gene_1352, gene_1426, gene_394, gene_1170, gene_3540, gene_3938, gene_2973, gene_1689, gene_4079, gene_299, gene_1461, gene_3865, gene_938, gene_1671